AGORA2 Comamonas testosteroni KF 1: Transport, periplasmatic (part 2 of 2)
Organism: Comamonas testosteroni KF 1
282 reactions.

- Glycylleucine [extracellular space] <-> Glycylleucine [periplasm]. Glycylleucine diffusion extracellular to periplasm, no gene assigned.
- Glycylleucine [periplasm] + H+ [periplasm] -> Glycylleucine [cytosol] + H+ [cytosol]. Transport of Glycylleucine by the Apical Pept1 Amino Acid Transporters, periplasmatic, no gene assigned.
- Glycyl-L-methionine [extracellular space] <-> Glycyl-L-methionine [periplasm]. Glycyl-L-methionine diffusion extracellular to periplasm, no gene assigned.
- ATP [cytosol] + Glycyl-L-methionine [periplasm] + H2O [cytosol] -> ADP [cytosol] + Glycyl-L-methionine [cytosol] + H+ [cytosol] + phosphate [cytosol]. Glycyl-L-methionine transport via ABC system, periplasmatic, no gene assigned.
- Glycylphenylalanine [extracellular space] <-> Glycylphenylalanine [periplasm]. Glycylphenylalanine diffusion extracellular to periplasm, no gene assigned.
- ATP [cytosol] + Glycylphenylalanine [periplasm] + H2O [cytosol] -> ADP [cytosol] + Glycylphenylalanine [cytosol] + H+ [cytosol] + phosphate [cytosol]. Glycyl-L-phenylalanine transport via ABC system, periplasmatic, no gene assigned.
- Glycylproline [extracellular space] <-> Glycylproline [periplasm]. Glycylproline diffusion extracellular to periplasm, no gene assigned.
- ATP [cytosol] + Glycylproline [periplasm] + H2O [cytosol] -> ADP [cytosol] + Glycylproline [cytosol] + H+ [cytosol] + phosphate [cytosol]. Glycyl-L-proline transport via ABC system, periplasmatic, no gene assigned.
- Glycyl-L-tyrosine [extracellular space] <-> Glycyl-L-tyrosine [periplasm]. Glycyl-L-tyrosine diffusion extracellular to periplasm, no gene assigned.
- ATP [cytosol] + Glycyl-L-tyrosine [periplasm] + H2O [cytosol] -> ADP [cytosol] + Glycyl-L-tyrosine [cytosol] + H+ [cytosol] + phosphate [cytosol]. Glycyl-L-tyrosine transport via ABC system, periplasmatic, no gene assigned.
- Glycine [extracellular space] <-> Glycine [periplasm]. Glycine diffusion extracellular to periplasm, no gene assigned.
- Glycine [periplasm] + H+ [periplasm] <-> Glycine [cytosol] + H+ [cytosol]. Glycine Reversible Transport via Proton Symport, periplasmatic, no gene assigned.
- H2O [extracellular space] <-> H2O [periplasm]. Water diffusion extracellular to periplasm, no gene assigned.
- H2O [periplasm] <-> H2O [cytosol]. H2O Transport via Diffusion, periplasmatic, no gene assigned.
- hexanesulfonate [extracellular space] <-> hexanesulfonate [periplasm]. hexanesulfonate diffusion extracellular to periplasm, no gene assigned.
- ATP [cytosol] + H2O [cytosol] + hexanesulfonate [periplasm] -> ADP [cytosol] + H+ [cytosol] + hexanesulfonate [cytosol] + phosphate [cytosol]. hexanesulfonate transport via ABC system, periplasmatic, no gene assigned.
- ATP [cytosol] + H2O [cytosol] + Hg2+ [cytosol] -> ADP [cytosol] + H+ [cytosol] + Hg2+ [periplasm] + phosphate [cytosol]. Mercury (Hg+2) ABC transporter, periplasmatic, no gene assigned.
- Hg2+ [extracellular space] <-> Hg2+ [periplasm]. Hg2+ diffusion extracellular to periplasm, no gene assigned.
- L-histidine [extracellular space] <-> L-histidine [periplasm]. L-histidine diffusion extracellular to periplasm, no gene assigned.
- H+ [periplasm] + L-histidine [periplasm] <-> H+ [cytosol] + L-histidine [cytosol]. L-histidine reversible transport via proton symport, periplasmatic, no gene assigned.
- Hypoxanthine [extracellular space] <-> Hypoxanthine [periplasm]. Hypoxanthine diffusion extracellular to periplasm, no gene assigned.
- Hypoxanthine [periplasm] <-> Hypoxanthine [cytosol]. Hypoxanthine Transport, periplasmatic, no gene assigned.
- H+ [extracellular space] <-> H+ [periplasm]. proton diffusion extracellular to periplasm, no gene assigned.
- L-isoleucine [extracellular space] <-> L-isoleucine [periplasm]. L-isoleucine diffusion extracellular to periplasm, no gene assigned.
- ATP [cytosol] + H2O [cytosol] + L-isoleucine [periplasm] -> ADP [cytosol] + H+ [cytosol] + L-isoleucine [cytosol] + phosphate [cytosol]. L-isoleucine transport via ABC system, periplasmatic, no gene assigned.
- H+ [periplasm] + L-isoleucine [periplasm] <-> H+ [cytosol] + L-isoleucine [cytosol]. L-isoleucine reversible transport via proton symport, periplasmatic, no gene assigned.
- Isethionic acid [extracellular space] <-> Isethionic acid [periplasm]. Isethionic acid diffusion extracellular to periplasm, no gene assigned.
- ATP [cytosol] + H2O [cytosol] + Isethionic acid [periplasm] -> ADP [cytosol] + H+ [cytosol] + Isethionic acid [cytosol] + phosphate [cytosol]. isethionate transport via ABC system, periplasmatic, no gene assigned.
- Isobutyrate, 2-Methylpropanoate [extracellular space] <-> Isobutyrate, 2-Methylpropanoate [periplasm]. Isobutyrate, 2-Methylpropanoate diffusion extracellular to periplasm, no gene assigned.
- H+ [periplasm] + Isobutyrate, 2-Methylpropanoate [periplasm] <-> H+ [cytosol] + Isobutyrate, 2-Methylpropanoate [cytosol]. Isobutyrate transport via proton symport, periplasmatic, no gene assigned.
- L-lactate [extracellular space] <-> L-lactate [periplasm]. L-lactate diffusion extracellular to periplasm, no gene assigned.
- H+ [periplasm] + L-lactate [periplasm] <-> H+ [cytosol] + L-lactate [cytosol]. L-Lactate Reversible Transport via Proton Symport, periplasmatic, no gene assigned.
- L-cysteate(1-) [extracellular space] <-> L-cysteate(1-) [periplasm]. L-cysteate(1-) diffusion extracellular to periplasm, no gene assigned.
- L-cysteate(1-) [periplasm] + ATP [cytosol] + H2O [cytosol] -> L-cysteate(1-) [cytosol] + ADP [cytosol] + H+ [cytosol] + phosphate [cytosol]. L-cysteate transport via ABC system, periplasmatic, no gene assigned.
- L-leucine [extracellular space] <-> L-leucine [periplasm]. L-leucine diffusion extracellular to periplasm, no gene assigned.
- ATP [cytosol] + H2O [cytosol] + L-leucine [periplasm] -> ADP [cytosol] + H+ [cytosol] + L-leucine [cytosol] + phosphate [cytosol]. L-leucine transport via ABC system, periplasmatic, no gene assigned.
- H+ [periplasm] + L-leucine [periplasm] <-> H+ [cytosol] + L-leucine [cytosol]. L-leucine reversible transport via proton symport, periplasmatic, no gene assigned.
- L-lysine [extracellular space] <-> L-lysine [periplasm]. L-lysine diffusion extracellular to periplasm, no gene assigned.
- H+ [periplasm] + L-lysine [periplasm] <-> H+ [cytosol] + L-lysine [cytosol]. L-lysine reversible transport via proton symport, periplasmatic, no gene assigned.
- H+ [periplasm] + L-lysine [cytosol] -> H+ [cytosol] + L-lysine [periplasm]. L-lysine transport out via proton antiport (cytoplasm to extracellular), periplasmatic, no gene assigned.
- Maltose [extracellular space] <-> Maltose [periplasm]. Maltose diffusion extracellular to periplasm, no gene assigned.
- ATP [cytosol] + H2O [cytosol] + Maltose [periplasm] -> ADP [cytosol] + H+ [cytosol] + Maltose [cytosol] + phosphate [cytosol]. maltose transport via ABC system, periplasmatic (EC 3.6.3.19), no gene assigned.
- Maltose [periplasm] + Phosphoenolpyruvate [cytosol] -> Maltose 6-phosphate [cytosol] + Pyruvate [cytosol]. maltose transport via PEP:Pyr PTS, periplasmatic, no gene assigned.
- L-malate [extracellular space] <-> L-malate [periplasm]. (S)-malate(2-) diffusion extracellular to periplasm, no gene assigned.
- L-malate [periplasm] + Sodium [periplasm] <-> L-malate [cytosol] + Sodium [cytosol]. na1[c]/malate symporter, periplasmatic, no gene assigned.
- H+ [periplasm] + L-malate [periplasm] <-> H+ [cytosol] + L-malate [cytosol]. L-malate reversible transport via proton symport, periplasmatic, no gene assigned.
- D-Mannose [extracellular space] <-> D-Mannose [periplasm]. D-Mannose diffusion extracellular to periplasm, no gene assigned.
- D-Mannose [periplasm] + Phosphoenolpyruvate [cytosol] -> D-Mannose 6-phosphate [cytosol] + Pyruvate [cytosol]. D-mannose transport via PEP:Pyr PTS, periplasmatic, no gene assigned.
- L-methionyl-L-alanine [extracellular space] <-> L-methionyl-L-alanine [periplasm]. L-methionyl-L-alanine diffusion extracellular to periplasm, no gene assigned.
- ATP [cytosol] + H2O [cytosol] + L-methionyl-L-alanine [periplasm] -> ADP [cytosol] + H+ [cytosol] + L-methionyl-L-alanine [cytosol] + phosphate [cytosol]. L-methionyl-L-alanine transport via ABC system, periplasmatic, no gene assigned.
- L-methionine-R-sulfoxide [extracellular space] <-> L-methionine-R-sulfoxide [periplasm]. L-methionine-R-sulfoxide diffusion extracellular to periplasm, no gene assigned.
- ATP [cytosol] + H2O [cytosol] + L-methionine-R-sulfoxide [periplasm] -> ADP [cytosol] + H+ [cytosol] + L-methionine-R-sulfoxide [cytosol] + phosphate [cytosol]. L-methionine R-oxide transport via ABC system, periplasmatic, no gene assigned.
- L-Methionine Sulfoxide [extracellular space] <-> L-Methionine Sulfoxide [periplasm]. L-Methionine Sulfoxide diffusion extracellular to periplasm, no gene assigned.
- ATP [cytosol] + H2O [cytosol] + L-Methionine Sulfoxide [periplasm] -> ADP [cytosol] + H+ [cytosol] + L-Methionine Sulfoxide [cytosol] + phosphate [cytosol]. L-methionine S-oxide transport via ABC system, periplasmatic, no gene assigned.
- D-Methionine [extracellular space] <-> D-Methionine [periplasm]. D-Methionine diffusion extracellular to periplasm, no gene assigned.
- ATP [cytosol] + H2O [cytosol] + D-Methionine [periplasm] -> ADP [cytosol] + H+ [cytosol] + D-Methionine [cytosol] + phosphate [cytosol]. D-methionine transport via ABC system, periplasmatic, no gene assigned.
- L-methionine [extracellular space] <-> L-methionine [periplasm]. L-methionine diffusion extracellular to periplasm, no gene assigned.
- ATP [cytosol] + H2O [cytosol] + L-methionine [periplasm] -> ADP [cytosol] + H+ [cytosol] + L-methionine [cytosol] + phosphate [cytosol]. L-methionine transport via ABC system, periplasmatic, no gene assigned.
- magnesium [extracellular space] <-> magnesium [periplasm]. magnesium diffusion extracellular to periplasm, no gene assigned.
- ATP [cytosol] + H2O [cytosol] + magnesium [periplasm] -> ADP [cytosol] + H+ [cytosol] + magnesium [cytosol] + phosphate [cytosol]. magnesium transport via ABC system, periplasmatic, no gene assigned.
- magnesium [cytosol] <-> magnesium [periplasm]. magnesium transport in/out via permease (no H+), periplasmatic, no gene assigned.
- Mn2+ [extracellular space] <-> Mn2+ [periplasm]. Mn2+ diffusion extracellular to periplasm, no gene assigned.
- H+ [periplasm] + Mn2+ [periplasm] -> H+ [cytosol] + Mn2+ [cytosol]. manganese transport in via proton symport, periplasmatic, no gene assigned.
- D-Mannitol [extracellular space] <-> D-Mannitol [periplasm]. D-Mannitol diffusion extracellular to periplasm, no gene assigned.
- D-Mannitol [periplasm] + Phosphoenolpyruvate [cytosol] -> D-Mannitol 1-phosphate [cytosol] + Pyruvate [cytosol]. mannitol transport via PEP:Pyr PTS, periplasmatic, no gene assigned.
- 3-(n-Morpholino)Propanesulfonic Acid [extracellular space] <-> 3-(n-Morpholino)Propanesulfonic Acid [periplasm]. 3-(n-Morpholino)Propanesulfonic Acid diffusion extracellular to periplasm, no gene assigned.
- ATP [cytosol] + H2O [cytosol] + 3-(n-Morpholino)Propanesulfonic Acid [periplasm] -> ADP [cytosol] + H+ [cytosol] + 3-(n-Morpholino)Propanesulfonic Acid [cytosol] + phosphate [cytosol]. MOPS transport via ABC system, periplasmatic, no gene assigned.
- Menaquinone 7 [extracellular space] <-> Menaquinone 7 [periplasm]. Menaquinone 7 diffusion extracellular to periplasm, no gene assigned.
- Menaquinone 7 [periplasm] -> Menaquinone 7 [cytosol]. Menaquinone secretion (menaquinone 7), periplasmatic, no gene assigned.
- methanesulfonate [extracellular space] <-> methanesulfonate [periplasm]. methanesulfonate diffusion extracellular to periplasm, no gene assigned.
- ATP [cytosol] + H2O [cytosol] + methanesulfonate [periplasm] -> ADP [cytosol] + H+ [cytosol] + methanesulfonate [cytosol] + phosphate [cytosol]. methanesulfonate transport via ABC system (periplasm), periplasmatic, no gene assigned.
- Sodium [extracellular space] <-> Sodium [periplasm]. Sodium diffusion extracellular to periplasm, no gene assigned.
- H+ [periplasm] + Sodium [cytosol] -> H+ [cytosol] + Sodium [periplasm]. sodium transport out via proton antiport, periplasmatic, no gene assigned.
- Nitrosochloramphenicol [extracellular space] <-> Nitrosochloramphenicol [periplasm]. Nitrosochloramphenicol diffusion extracellular to periplasm, no gene assigned.
- Ammonium [periplasm] <-> Ammonium [cytosol]. Transport of Ammonium ion, periplasmatic, no gene assigned.
- Ammonium [extracellular space] <-> Ammonium [periplasm]. Ammonium diffusion extracellular to periplasm, no gene assigned.
- Nitrite [extracellular space] <-> Nitrite [periplasm]. Nitrite diffusion extracellular to periplasm, no gene assigned.
- H+ [periplasm] + Nitrite [periplasm] <-> H+ [cytosol] + Nitrite [cytosol]. nitrite transport in via proton symport, reversible, periplasmatic, no gene assigned.
- Nitrate [extracellular space] <-> Nitrate [periplasm]. Nitrate diffusion extracellular to periplasm, no gene assigned.
- ATP [cytosol] + H2O [cytosol] + Nitrate [periplasm] -> ADP [cytosol] + H+ [cytosol] + Nitrate [cytosol] + phosphate [cytosol]. nitrate transport via ABC system, periplasmatic (EC 3.6.3.26), no gene assigned.
- H+ [periplasm] + Nitrate [periplasm] -> H+ [cytosol] + Nitrate [cytosol]. nitrate transport in via proton symport, periplasmatic, no gene assigned.
- Nitrazepam, Benzalin, Neozepam [extracellular space] <-> Nitrazepam, Benzalin, Neozepam [periplasm]. Nitrazepam, Benzalin, Neozepam diffusion extracellular to periplasm, no gene assigned.
- O2 [periplasm] -> O2 [cytosol]. O2 transport in via diffusion, periplasmatic, no gene assigned.
- O2 [extracellular space] <-> O2 [periplasm]. O2 diffusion extracellular to periplasm, no gene assigned.
- oxalate(2-) [cytosol] -> oxalate(2-) [periplasm]. Oxalate secretion by diffusion, periplasmatic, no gene assigned.
- oxalate(2-) [extracellular space] <-> oxalate(2-) [periplasm]. oxalate(2-) diffusion extracellular to periplasm, no gene assigned.
- Lead [extracellular space] <-> Lead [periplasm]. Lead diffusion extracellular to periplasm, no gene assigned.
- ATP [cytosol] + H2O [cytosol] + Lead [cytosol] -> ADP [cytosol] + H+ [cytosol] + Lead [periplasm] + phosphate [cytosol]. Lead (Pb+2) ABC transporter, periplasmatic, no gene assigned.
- Protoheme [extracellular space] <-> Protoheme [periplasm]. Protoheme diffusion extracellular to periplasm, no gene assigned.
- ATP [cytosol] + H2O [cytosol] + Protoheme [periplasm] -> ADP [cytosol] + H+ [cytosol] + Protoheme [cytosol] + phosphate [cytosol]. Heme transport via ABC system, periplasmatic, no gene assigned.
- L-phenylalanine [extracellular space] <-> L-phenylalanine [periplasm]. L-phenylalanine diffusion extracellular to periplasm, no gene assigned.
- H+ [periplasm] + L-phenylalanine [periplasm] <-> H+ [cytosol] + L-phenylalanine [cytosol]. L-phenylalanine reversible transport via proton symport, periplasmatic, no gene assigned.
- keto-phenylpyruvate [extracellular space] <-> keto-phenylpyruvate [periplasm]. keto-phenylpyruvate diffusion extracellular to periplasm, no gene assigned.
- H+ [periplasm] + keto-phenylpyruvate [periplasm] <-> H+ [cytosol] + keto-phenylpyruvate [cytosol]. Phenylpyruvate transport in via proton symport reversible, periplasmatic, no gene assigned.
- ATP [cytosol] + H2O [cytosol] + phosphate [periplasm] -> ADP [cytosol] + H+ [cytosol] + 2 phosphate [cytosol]. phosphate transport via ABC system, periplasmatic, no gene assigned.
- H+ [periplasm] + phosphate [periplasm] -> H+ [cytosol] + phosphate [cytosol]. PIt6b irreversible, periplasmatic, no gene assigned.
- 3 Sodium [periplasm] + phosphate [periplasm] -> 3 Sodium [cytosol] + phosphate [cytosol]. PIt7ir, periplasmatic, no gene assigned.
- phosphate [extracellular space] <-> phosphate [periplasm]. hydrogenphosphate diffusion extracellular to periplasm, no gene assigned.
- H+ [cytosol] + Diphosphate [cytosol] -> H+ [periplasm] + Diphosphate [periplasm]. Diphosphate export via proton symport, periplasmatic, no gene assigned.
- Diphosphate [extracellular space] <-> Diphosphate [periplasm]. Diphosphate diffusion extracellular to periplasm, no gene assigned.
- L-proline [extracellular space] <-> L-proline [periplasm]. L-proline diffusion extracellular to periplasm, no gene assigned.
- L-proline [periplasm] <-> L-proline [cytosol]. Transport of Proline via Pat4, periplasmatic, no gene assigned.
- ATP [cytosol] + H2O [cytosol] + L-proline [periplasm] -> ADP [cytosol] + H+ [cytosol] + phosphate [cytosol] + L-proline [cytosol]. L-proline transport via ABC system, periplasmatic, no gene assigned.
- H+ [periplasm] + L-proline [periplasm] -> H+ [cytosol] + L-proline [cytosol]. L proline transport in via proton symport, periplasmatic, no gene assigned.
- Sodium [periplasm] + L-proline [periplasm] -> Sodium [cytosol] + L-proline [cytosol]. Na+/Proline-L Symporter, periplasmatic, no gene assigned.
- Salicin [extracellular space] <-> Salicin [periplasm]. Salicin diffusion extracellular to periplasm, no gene assigned.
- Phosphoenolpyruvate [cytosol] + Salicin [periplasm] -> Pyruvate [cytosol] + Salicin 6-phosphate [cytosol]. salicin transport via PEP:Pyr PTS, periplasmatic, no gene assigned.
- D-glucitol [extracellular space] <-> D-glucitol [periplasm]. D-glucitol diffusion extracellular to periplasm, no gene assigned.
- Phosphoenolpyruvate [cytosol] + D-glucitol [periplasm] -> Pyruvate [cytosol] + D-Sorbitol 6-phosphate [cytosol]. D sorbitol transport via PEPPyr PTS, periplasmatic, no gene assigned.
- D-serine [extracellular space] <-> D-serine [periplasm]. D-serine diffusion extracellular to periplasm, no gene assigned.
- H+ [periplasm] + D-serine [periplasm] <-> H+ [cytosol] + D-serine [cytosol]. d_Serine transport via proton symport, periplasmatic, no gene assigned.
- L-serine [extracellular space] <-> L-serine [periplasm]. L-serine diffusion extracellular to periplasm, no gene assigned.
- H+ [periplasm] + L-serine [periplasm] <-> H+ [cytosol] + L-serine [cytosol]. L-serine reversible transport via proton symport, periplasmatic, no gene assigned.
- sulfate [extracellular space] <-> sulfate [periplasm]. sulfate diffusion extracellular to periplasm, no gene assigned.
- H+ [periplasm] + sulfate [periplasm] <-> H+ [cytosol] + sulfate [cytosol]. sulfate transport in via proton symport, periplasmatic, no gene assigned.
- ATP [cytosol] + H2O [cytosol] + sulfate [periplasm] -> ADP [cytosol] + H+ [cytosol] + phosphate [cytosol] + sulfate [cytosol]. sulfate transport via ABC system, periplasmatic (EC 3.6.3.25), no gene assigned.
- Spermidine [extracellular space] <-> Spermidine [periplasm]. Spermidine diffusion extracellular to periplasm, no gene assigned.
- ATP [cytosol] + H2O [cytosol] + Spermidine [periplasm] -> ADP [cytosol] + H+ [cytosol] + phosphate [cytosol] + Spermidine [cytosol]. spermidine transport via ABC system, periplasmatic (EC 3.6.3.31), no gene assigned.
- Succinate [extracellular space] <-> Succinate [periplasm]. Succinate diffusion extracellular to periplasm, no gene assigned.
- H+ [periplasm] + Succinate [periplasm] <-> H+ [cytosol] + Succinate [cytosol]. succinate transport via proton symport, periplasmatic, no gene assigned.
- Sucrose [extracellular space] <-> Sucrose [periplasm]. Sucrose diffusion extracellular to periplasm, no gene assigned.
- Phosphoenolpyruvate [cytosol] + Sucrose [periplasm] -> Pyruvate [cytosol] + Sucrose 6-phosphate [cytosol]. sucrose transport via PEP:Pyr PTS, periplasmatic, no gene assigned.
- sulfoacetate [extracellular space] <-> sulfoacetate [periplasm]. sulfoacetate diffusion extracellular to periplasm, no gene assigned.
- ATP [cytosol] + H2O [cytosol] + sulfoacetate [periplasm] -> ADP [cytosol] + H+ [cytosol] + phosphate [cytosol] + sulfoacetate [cytosol]. sulfoacetate transport via ABC system, periplasmatic, no gene assigned.
- Taurine [extracellular space] <-> Taurine [periplasm]. Taurine diffusion extracellular to periplasm, no gene assigned.
- ATP [cytosol] + H2O [cytosol] + Taurine [periplasm] -> ADP [cytosol] + H+ [cytosol] + phosphate [cytosol] + Taurine [cytosol]. taurine transport via ABC system, periplasmatic (EC 3.6.3.36), no gene assigned.
- Thiamin [extracellular space] <-> Thiamin [periplasm]. Thiamin diffusion extracellular to periplasm, no gene assigned.
- H+ [cytosol] + Thiamin [periplasm] <-> H+ [periplasm] + Thiamin [cytosol]. Thiamine Transport in via Proton Antiport, periplasmatic, no gene assigned.
- Trehalose [extracellular space] <-> Trehalose [periplasm]. Trehalose diffusion extracellular to periplasm, no gene assigned.
- Phosphoenolpyruvate [cytosol] + Trehalose [periplasm] -> Pyruvate [cytosol] + alpha,alpha-Trehalose 6-phosphate [cytosol]. trehalose transport via PEP:Pyr PTS, periplasmatic (EC 2.7.1.69), no gene assigned.
- thiosulfate(2-) [extracellular space] <-> thiosulfate(2-) [periplasm]. thiosulfate(2-) diffusion extracellular to periplasm, no gene assigned.
- ATP [cytosol] + H2O [cytosol] + thiosulfate(2-) [periplasm] -> ADP [cytosol] + H+ [cytosol] + phosphate [cytosol] + thiosulfate(2-) [cytosol]. thiosulfate transport via ABC system, periplasmatic (EC 3.6.3.25), no gene assigned.
- L-tyrosine [extracellular space] <-> L-tyrosine [periplasm]. L-tyrosine diffusion extracellular to periplasm, no gene assigned.
- H+ [periplasm] + L-tyrosine [periplasm] <-> H+ [cytosol] + L-tyrosine [cytosol]. L-tyrosine reversible transport via proton symport, periplasmatic, no gene assigned.
- uracil [extracellular space] <-> uracil [periplasm]. uracil diffusion extracellular to periplasm, no gene assigned.
- H+ [periplasm] + uracil [periplasm] -> H+ [cytosol] + uracil [cytosol]. uracil transport in via proton symport, periplasmatic, no gene assigned.
- Urea [extracellular space] <-> Urea [periplasm]. Urea diffusion extracellular to periplasm, no gene assigned.
- Urea [periplasm] <-> Urea [cytosol]. Urea Transport via Facilitate Diffusion, periplasmatic, no gene assigned.
- L-valine [extracellular space] <-> L-valine [periplasm]. L-valine diffusion extracellular to periplasm, no gene assigned.
- ATP [cytosol] + H2O [cytosol] + L-valine [periplasm] -> ADP [cytosol] + H+ [cytosol] + phosphate [cytosol] + L-valine [cytosol]. L-valine transport via ABC system, periplasmatic, no gene assigned.
- H+ [periplasm] + L-valine [periplasm] <-> H+ [cytosol] + L-valine [cytosol]. L-valine reversible transport via proton symport, periplasmatic, no gene assigned.
- Xanthine [extracellular space] <-> Xanthine [periplasm]. Xanthine diffusion extracellular to periplasm, no gene assigned.
- H+ [periplasm] + Xanthine [periplasm] <-> H+ [cytosol] + Xanthine [cytosol]. xanthine transport in via proton symport, periplasmatic, no gene assigned.